626522.3 (emmamglass/bacterialvaginosis_interactions): Drug metabolism - other enzymes
Organism: Alloprevotella tannerae ATCC 51259
9 reactions and 10 genes.
The model file names no subsystems; reactions are grouped by the subsystem or pathway that their identifiers have in BiGG, VMH, KEGG or MetaCyc, so a group may be only a fragment of its pathway.
The model names genes by KEGG entries, such as alq:C7Y71_011475. These are probably homologs, not this organism's own genes.

reaction | equation | compartment | EC | gene rule | PMID
5'-deoxy-5-fluorocytidine aminohydrolase | 5'-Deoxy-5-fluorocytidine + H2O + H+ <-> Doxifluridine + NH3 | cytosol | 3.5.4.5 | alq:C7Y71_011475 | -
ATP:5-fluorodeoxyuridine 5'-phosphotransferase | Floxuridine + ATP <-> 5-Fluorodeoxyuridine monophosphate + ADP + H+ | cytosol | 2.7.1.21 | pro:HMPREF0669_01139 or bvu:BVU_1836 | -
6-Methylthiopurine 5'-Monophosphate Ribonucleotide:Diphosphate Phospho-D-Ribosyltransferase | 6-Methylmercaptopurine + PRPP <-> 6-Methylthioinosine-5'-monophosphate + PPi + H+ | cytosol | 2.4.2.8 | bth:BT_4386 | -
6-Thioinosine 5'-Monophosphate:Diphosphate Phospho-D-Ribosyltransferase | Mercaptopurine + PRPP <-> 6-Thioinosine 5'-monophosphate + PPi + H+ | cytosol | 2.4.2.8 | bth:BT_4386 | -
6-thioinosine 5'-monophosphate:NAD+ oxidoreductase | 6-Thioinosine 5'-monophosphate + H2O + NAD <-> 6-Thioxanthine 5'-monophosphate + NADH + H+ | cytosol | 1.1.1.205 | alq:C7Y71_003420 | -
6-Thioxanthine 5'-Monophosphate:L-Glutamine Amido-Ligase (Amp-Forming) | H2O + ATP + L-Glutamine + 6-Thioxanthine 5'-monophosphate <-> 6-Thioguanosine monophosphate + PPi + AMP + L-Glutamate + 3 H+ | cytosol | 6.3.5.2 | bvu:BVU_3587 or chv:CHELV3228_0390 | -
6-Thioguanosine Monophosphate:Diphosphate Phospho-D-Ribosyltransferase | Thioguanine + PRPP <-> PPi + H+ + 6-Thioguanosine monophosphate | cytosol | 2.4.2.8 | bth:BT_4386 | -
5-fluorouridine:phosphate alpha-D-ribosyltransferase | 5-FU + Ribose 1-phosphate -> 5-Fluorouridine + Phosphate | cytosol | 2.4.2.3 | alq:C7Y71_001225 | -
ATP:5-fluorouridine 5'-phosphotransferase | 5-Fluorouridine + ATP <-> 5-Fluorouridine monophosphate + ADP + H+ | cytosol | 2.7.1.48 | alq:C7Y71_008060 or alq:C7Y71_000765 | -

Genes: alq:C7Y71_011475, pro:HMPREF0669_01139, bvu:BVU_1836, alq:C7Y71_003420, bvu:BVU_3587, chv:CHELV3228_0390, alq:C7Y71_008060, alq:C7Y71_000765, bth:BT_4386, alq:C7Y71_001225